reference_database_1000 (csiro/PLUM): Lipids
Organism: Pseudomonas aeruginosa PAO1
3 reactions and 1 gene.
The model file names no subsystems; reactions are grouped by the subsystem or pathway that their identifiers have in BiGG, VMH, KEGG or MetaCyc, so a group may be only a fragment of its pathway.

reaction | equation | compartment | EC | gene rule | PMID
acyl-CoA dehydrogenase (2-methylbutnoyl-CoA) | 2 2-Methylbutanoyl-CoA + O2 -> 2 trans-2-Methylbut-2-enoyl-CoA + 2 H2O | cytosol | 1.3.99.2 | PA5020 | -
Fatty acid  CoA ligase  Iso C160 | Fatty acid (iso-C16:0) + ATP + Coenzyme A -> Iso C160 CoA C37H62N7O17P3S1 + AMP + Diphosphate | cytosol | - | - | -
Acetyl CoA C acyltransferase  decanoyl CoA | Decanoyl CoA C31H50N7O17P3S + Acetyl-CoA -> 3-Oxododecanoyl-CoA + Coenzyme A | cytosol | 2.3.1.16 | - | -